One subsystem of Model Exported from COBRA Toolbox (ZenglerLab/Thauera), a genome-scale metabolic model of an organism or community that the file does not name: 215 reactions and 125 genes (part 2 of 2).

- H+ + FMN + NADH => NAD+ + Reduced FMN in the unknownCompartment1. FMN reductase (EC 1.5.1.-, 1.5.1.36, 1.5.1.39), encoded by TMZ1T_RS00755 or TMZ1T_RS18060.
- H+ + Riboflavin + NADPH => NADP+ + Reduced riboflavin in the unknownCompartment1. Flavin reductase (EC 1.5.1.30, 1.5.1.41), encoded by TMZ1T_RS18060.
- H+ + Riboflavin + NADH => NAD+ + Reduced riboflavin in the unknownCompartment1. Flavin reductase (NAD) (EC 1.5.1.36, 1.5.1.41), no gene assigned.
- NAD+ + H2O => 2 H+ + NMN + AMP in the unknownCompartment1. NAD diphosphatase (EC 3.6.1.22, 3.6.1.9), encoded by TMZ1T_RS00790 or TMZ1T_RS10830.
- H+ + ATP + NMN => NAD+ + Diphosphate in the unknownCompartment1. Nicotinamide-nucleotide adenylyltransferase (EC 2.7.7.1, 2.7.7.18), encoded by TMZ1T_RS18510.
- H2O + NMN => Ammonium + Nicotinate D-ribonucleotide in the unknownCompartment1. Nicotinamide-nucleotide amidase (EC 3.5.1.42), encoded by TMZ1T_RS03465.
- H2O + NMN => Phosphate + N Ribosylnicotinamide in the unknownCompartment1. Nicotinamide ribonucleotide phosphohydrolase (EC 3.1.3.-, 3.1.3.5), no gene assigned.
- ATP + N Ribosylnicotinamide => H+ + ADP + NMN in the unknownCompartment1. Ribosylnicotinamide kinase (EC 2.7.1.22), encoded by TMZ1T_RS11960.
- H+ + L-Glutamyl-tRNA(Glu) + NADPH => L-Glutamate 1-semialdehyde + NADP+ + TRNA (Glu) in the unknownCompartment1. Glutamyl-tRNA reductase (EC 1.2.1.70), encoded by TMZ1T_RS07000.
- L-Glutamate 1-semialdehyde <=> 5-Amino-4-oxopentanoate in the unknownCompartment1. Glutamate-1-semialdehyde aminotransferase (EC 5.4.3.8), encoded by TMZ1T_RS17855.
- 2 5-Amino-4-oxopentanoate => H+ + 2 H2O + Porphobilinogen in the unknownCompartment1. Porphobilinogen synthase (EC 4.2.1.24), encoded by TMZ1T_RS07545.
- H2O + 4 Porphobilinogen => 4 Ammonium + Hydroxymethylbilane in the unknownCompartment1. Hydroxymethylbilane synthase (EC 2.5.1.61, 4.3.1.8), encoded by TMZ1T_RS07070.
- Hydroxymethylbilane => Uroporphyrinogen III + H2O in the unknownCompartment1. Uroporphyrinogen-III synthase (EC 4.2.1.75), encoded by TMZ1T_RS07075.
- 4 H+ + Uroporphyrinogen III => Coproporphyrinogen III + 4 CO2 in the unknownCompartment1. Uroporphyrinogen decarboxylase (uroporphyrinogen III) (EC 4.1.1.37), encoded by TMZ1T_RS19750.
- 2 H+ + O2 + Coproporphyrinogen III => 2 H2O + Protoporphyrinogen IX + 2 CO2 in the unknownCompartment1. Coproporphyrinogen oxidase (O2 required) (EC 1.3.3.3), encoded by TMZ1T_RS07090.
- 1.5 O2 + Protoporphyrinogen IX => Protoporphyrin + 3 H2O in the unknownCompartment1. Protoporphyrinogen oxidase (aerobic) (EC 1.3.3.4), encoded by TMZ1T_RS00650.
- 3 Fumarate + Protoporphyrinogen IX => Protoporphyrin + 3 Succinate in the unknownCompartment1. Protoporphyrinogen oxidase (anaerobic) (EC 1.3.3.4), no gene assigned.
- Protoporphyrinogen IX + 3 Menaquinone 8 => Protoporphyrin + 3 Menaquinol 8 in the unknownCompartment1. Protoporphyrinogen oxidase (anaerobic, menaquinone), encoded by TMZ1T_RS00650.
- 2 S-Adenosyl-L-methionine + Coproporphyrinogen III => 2 L-Methionine + 2 5'-Deoxyadenosine + Protoporphyrinogen IX + 2 CO2 in the unknownCompartment1. Oxygen Independent coproporphyrinogen-III oxidase (EC 1.3.98.3, 1.3.99.22), encoded by TMZ1T_RS06315.
- 2 S-Adenosyl-L-methionine + Uroporphyrinogen III => H+ + Dihydrosirohydrochlorin + 2 S-Adenosyl-L-homocysteine in the unknownCompartment1. Uroporphyrinogen methyltransferase (EC 2.1.1.107), encoded by TMZ1T_RS18195.
- NAD+ + Dihydrosirohydrochlorin => H+ + Sirohydrochlorin + NADH in the unknownCompartment1. Sirohydrochlorin dehydrogenase (NAD) (EC 1.3.1.76), encoded by TMZ1T_RS12490 or TMZ1T_RS18195.
- S-Adenosyl-L-methionine + Dihydrosirohydrochlorin => H+ + S-Adenosyl-L-homocysteine + Precorrin 3 A in the unknownCompartment1. Precorrin-2 C20-methyltransferase (EC 2.1.1.130), encoded by TMZ1T_RS18150.
- Chorismate => Isochorismate in the unknownCompartment1. Isochorismate synthase (EC 5.4.4.2), no gene assigned.
- NAD+ + ATP => H+ + ADP + NADP+ in the unknownCompartment1. NAD kinase (EC 2.7.1.23), encoded by TMZ1T_RS08520.
- 3 H2O + GTP => 2 H+ + Diphosphate + Formate + 2,5-Diamino-6-(ribosylamino)-4-(3H)-pyrimidinone 5'-phosphate in the unknownCompartment1. GTP cyclohydrolase II (25drapp) (EC 3.5.4.25), encoded by TMZ1T_RS18980 or TMZ1T_RS11700.
- H+ + H2O + 2,5-Diamino-6-(ribosylamino)-4-(3H)-pyrimidinone 5'-phosphate => 5-Amino-6-(5'-phosphoribosylamino)uracil + Ammonium in the unknownCompartment1. Diaminohydroxyphosphoribosylaminopryrimidine deaminase (25drapp) (EC 3.5.4.26), encoded by TMZ1T_RS07630 and TMZ1T_RS11945.
- H+ + 5-Amino-6-(5'-phosphoribosylamino)uracil + NADPH => NADP+ + 5-Amino-6-(5'-phosphoribitylamino)uracil in the unknownCompartment1. 5-amino-6-(5-phosphoribosylamino)uracil reductase (EC 1.1.1.193), encoded by TMZ1T_RS07630.
- H2O + 5-Amino-6-(5'-phosphoribitylamino)uracil => Phosphate + 4-(1-D-Ribitylamino)-5-aminouracil in the unknownCompartment1. Pyrimidine phosphatase (EC 3.1.3.-, 3.1.3.104), encoded by TMZ1T_RS06170.
- H+ + NADH + FAD => FADH2 + NAD+ in the unknownCompartment1. FAD reductase (EC 1.5.1.36, 1.5.1.37, 1.5.1.45), no gene assigned.
- ATP + GTP => H+ + Guanosine 3'-diphosphate 5'-triphosphate + AMP in the unknownCompartment1. GTP diphosphokinase (EC 2.7.6.5), encoded by TMZ1T_RS11280 or TMZ1T_RS19460.
- Guanosine 3'-diphosphate 5'-triphosphate + H2O => H+ + Phosphate + Guanosine 3',5'-bis(diphosphate) in the unknownCompartment1. Guanosine-5-triphosphate,3-diphosphate diphosphatase (EC 3.6.1.11, 3.6.1.40), encoded by TMZ1T_RS11270.
- H2O + Guanosine 3',5'-bis(diphosphate) => GDP + Diphosphate in the unknownCompartment1. Guanosine-3',5'-bis(diphosphate) 3'-diphosphatase (EC 3.1.7.2), encoded by TMZ1T_RS19460.
- Guanosine 3'-diphosphate 5'-triphosphate + H2O => Diphosphate + GTP in the unknownCompartment1. Guanosine 3'-diphosphate 5'-triphosphate 3'-diphosphatase (EC 3.1.7.2), no gene assigned.
- Chorismate + L-Glutamine => L-Glutamate + 4-amino-4-deoxychorismate in the unknownCompartment1. 4-amino-4-deoxychorismate synthase (EC 2.6.1.85), encoded by TMZ1T_RS13560.
- 4-amino-4-deoxychorismate => H+ + Pyruvate + 4-Aminobenzoate in the unknownCompartment1. 4-aminobenzoate synthase (EC 4.1.3.38), encoded by TMZ1T_RS13560.
- 6-hydroxymethyl-dihydropterin pyrophosphate + 4-Aminobenzoate => Diphosphate + Dihydropteroate in the unknownCompartment1. Dihydropteroate synthase (EC 2.5.1.15), encoded by TMZ1T_RS08580.
- ATP + L-Glutamate + Dihydropteroate => H+ + ADP + Phosphate + 7,8-Dihydrofolate in the unknownCompartment1. Dihydrofolate synthase (EC 6.3.2.12, 6.3.2.17), encoded by TMZ1T_RS14630.
- H+ + NADPH + 7,8-Dihydrofolate <=> 5,6,7,8-Tetrahydrofolate + NADP+ in the unknownCompartment1. Dihydrofolate reductase (EC 1.5.1.3), encoded by TMZ1T_RS07840.
- L-Cysteine + ATP + L-Glutamate => H+ + ADP + Phosphate + Gamma-L-Glutamyl-L-cysteine in the unknownCompartment1. Gamma-glutamylcysteine synthetase (EC 6.3.2.2), encoded by TMZ1T_RS02775.
- ATP + Glycine + Gamma-L-Glutamyl-L-cysteine => H+ + Reduced glutathione + ADP + Phosphate in the unknownCompartment1. Glutathione synthetase (EC 6.3.2.3), encoded by TMZ1T_RS02780.
- H+ + L-Aspartate => Beta-Alanine + CO2 in the unknownCompartment1. Aspartate 1-decarboxylase (EC 4.1.1.11, 4.1.1.15), no gene assigned.
- Beta-Alanine + ATP + (R)-Pantoate => H+ + (R)-Pantothenate + Diphosphate + AMP in the unknownCompartment1. Pantothenate synthase (EC 6.3.2.1), encoded by TMZ1T_RS13200.
- (R)-Pantothenate + ATP => H+ + ADP + D-4'-Phosphopantothenate in the unknownCompartment1. Pantothenate kinase (EC 2.7.1.33), no gene assigned.
- CTP + L-Cysteine + D-4'-Phosphopantothenate => H+ + Diphosphate + CMP + N-((R)-4-Phosphopantothenoyl)-L-cysteine in the unknownCompartment1. Phosphopantothenate-cysteine ligase (EC 6.3.2.5), no gene assigned.
- H+ + N-((R)-4-Phosphopantothenoyl)-L-cysteine => Pantetheine 4'-phosphate + CO2 in the unknownCompartment1. Phosphopantothenoylcysteine decarboxylase (EC 4.1.1.36), encoded by TMZ1T_RS07065.
- Ammonium + ATP + Deamino-NAD+ => H+ + NAD+ + Diphosphate + AMP in the unknownCompartment1. NAD synthase (nh3) (EC 6.3.1.5, 6.3.5.1), no gene assigned.
- 3-Methyl-2-oxobutanoate + 5,10-Methylenetetrahydrofolate + H2O => 5,6,7,8-Tetrahydrofolate + 2-Dehydropantoate in the unknownCompartment1. 3-methyl-2-oxobutanoate hydroxymethyltransferase (EC 2.1.2.11), encoded by TMZ1T_RS13195.
- H+ + 2-Dehydropantoate + NADPH => NADP+ + (R)-Pantoate in the unknownCompartment1. 2-dehydropantoate 2-reductase (EC 1.1.1.169), no gene assigned.
- Chorismate => 4-Hydroxybenzoate + Pyruvate in the unknownCompartment1. Chorismate pyruvate lyase (EC 4.1.3.40), encoded by TMZ1T_RS04015.
- H2O + GTP => H+ + 2-Amino-4-hydroxy-6-(erythro-1,2,3-trihydroxypropyl)dihydropteridine triphosphate + Formate in the unknownCompartment1. GTP cyclohydrolase I (EC 3.5.4.16), encoded by TMZ1T_RS08265.
- H2O + 2-Amino-4-hydroxy-6-(erythro-1,2,3-trihydroxypropyl)dihydropteridine triphosphate => H+ + Dihydroneopterin monophosphate + Diphosphate in the unknownCompartment1. Dihydroneopterin triphosphate pyrophosphatase (EC 3.6.1.67), encoded by TMZ1T_RS19175 or TMZ1T_RS17715 or TMZ1T_RS06010 or TMZ1T_RS06250.
- Dihydroneopterin monophosphate + H2O => Phosphate + Dihydroneopterin in the unknownCompartment1. Dihydroneopterin monophosphate dephosphorylase (EC 3.6.1, 3.6.1.-), encoded by TMZ1T_RS19175 or TMZ1T_RS06010 or TMZ1T_RS06250.
- Dihydroneopterin <=> Dihydromonapterin in the unknownCompartment1. Dihydroneopterin epimerase, encoded by TMZ1T_RS05840.
- Dihydroneopterin <=> 6-hydroxymethyl dihydropterin + Glycolaldehyde in the unknownCompartment1. Dihydroneopterin aldolase reversible (EC 4.1.2.25), encoded by TMZ1T_RS05840.
- ATP + 6-hydroxymethyl dihydropterin => H+ + 6-hydroxymethyl-dihydropterin pyrophosphate + AMP in the unknownCompartment1. 6-hydroxymethyl-dihydropterin pyrophosphokinase (EC 2.7.6.3), encoded by TMZ1T_RS13180.
- H2O + 2-Amino-4-hydroxy-6-(erythro-1,2,3-trihydroxypropyl)dihydropteridine triphosphate => H+ + Inorganic triphosphate + Acetaldehyde + 6-carboxy-5,6,7,8-tetrahydropterin in the unknownCompartment1. 6-carboxy-5,6,7,8-tetrahydropterin synthase (EC 4.1.2.50), encoded by TMZ1T_RS09055.
- H+ + 6-carboxy-5,6,7,8-tetrahydropterin => Ammonium + 7-deaza-7-carboxyguanine in the unknownCompartment1. 7-deaza-7-carboxyguanine synthase (EC 4.3.99.3), encoded by TMZ1T_RS03800.
- Ammonium + ATP + 7-deaza-7-carboxyguanine => H+ + 7-cyano-7-carbaguanine + ADP + Phosphate + H2O in the unknownCompartment1. 7-cyano-7-carbaguanine synthase (EC 6.3.4.20), encoded by TMZ1T_RS03795.
- 3 H+ + 7-cyano-7-carbaguanine + 2 NADPH => 7-aminomethyl-7-deazaguanine + 2 NADP+ in the unknownCompartment1. 7-cyano-7-deazaguanine reductase (EC 1.7.1.13), encoded by TMZ1T_RS18085.
- H+ + Cob(I)alamin + ATP <=> Adenosylcobalamin + Inorganic triphosphate in the unknownCompartment1. Cob(I)alamin adenosyltransferase (EC 2.5.1.17), encoded by TMZ1T_RS18200.
- H+ + ATP + Cobinamide <=> Inorganic triphosphate + Adenosyl cobinamide in the unknownCompartment1. Cobinamide adenyltransferase (EC 2.5.1.17), encoded by TMZ1T_RS18200.
- ATP + Adenosyl cobinamide => H+ + ADP + Adenosyl cobinamide phosphate in the unknownCompartment1. Adenosyl cobinamide kinase (EC 2.7.1.156), encoded by TMZ1T_RS18230.
- H+ + GTP + Adenosyl cobinamide phosphate => Adenosine-GDP-cobinamide + Diphosphate in the unknownCompartment1. Adenosyl cobinamide phosphate guanyltransferase (EC 2.7.7.62), encoded by TMZ1T_RS18230.
- Adenosine-GDP-cobinamide + N1-(alpha-D-ribosyl)-5,6-dimethylbenzimidazole => H+ + Adenosylcobalamin + GMP in the unknownCompartment1. Adenosylcobalamin 5'-phosphate synthase (EC 2.7.8.26), encoded by TMZ1T_RS18245.
- 2-Amino-4-hydroxy-6-(erythro-1,2,3-trihydroxypropyl)dihydropteridine triphosphate => Inorganic triphosphate + 6-Pyruvoyl-5,6,7,8-tetrahydropterin in the unknownCompartment1. 6-pyruvoyltetrahydropterin synthase (EC 4.2.3.12), encoded by TMZ1T_RS09055.
- L-Aspartate + Ubiquinone-8 => H+ + Ubiquinol-8 + Iminoaspartate in the unknownCompartment1. L-aspartate oxidase, encoded by TMZ1T_RS11500.
- Dihydroxyacetone phosphate + Iminoaspartate => Quinolinate + Phosphate + 2 H2O in the unknownCompartment1. Quinolinate synthase (EC 2.5.1.72), no gene assigned.
- 2 H+ + Quinolinate + 5-Phospho-alpha-D-ribose 1-diphosphate => Diphosphate + Nicotinate D-ribonucleotide + CO2 in the unknownCompartment1. Nicotinate-nucleotide diphosphorylase (carboxylating) (EC 2.4.2.19), encoded by TMZ1T_RS12255.
- L-Aspartate + Fumarate => H+ + Iminoaspartate + Succinate in the unknownCompartment1. L-aspartate oxidase (EC 1.5.99), encoded by TMZ1T_RS11500.
- L-Aspartate + Menaquinone 8 => H+ + Iminoaspartate + Menaquinol 8 in the unknownCompartment1. L-aspartate oxidase, encoded by TMZ1T_RS11500.
- L-Aspartate + O2 => H+ + Hydrogen peroxide + Iminoaspartate in the unknownCompartment1. L-aspartate oxidase (EC 1.4.3.16), encoded by TMZ1T_RS11500.
- FADH2 + 2 Fe3+ => 2 H+ + 2 Fe2+ + FAD in the unknownCompartment1. Fe(III) reduction, no gene assigned.
- ATP + GDP => H+ + Guanosine 3',5'-bis(diphosphate) + AMP in the unknownCompartment1. GDP diphosphokinase (EC 2.7.6.5), no gene assigned.
- NAD+ + 5-amino-1-(5-phospho-D-ribosyl)imidazole + H2O => 3 H+ + 4-Amino-2-methyl-5-phosphomethylpyrimidine + NADH + 2 Formate in the unknownCompartment1. 4-amino-2-methyl-5-phosphomethylpyrimidine synthetase, no gene assigned.
- 4-Amino-2-methyl-5-phosphomethylpyrimidine + ATP => ADP + 2-Methyl-4-amino-5-hydroxymethylpyrimidine diphosphate in the unknownCompartment1. Phosphomethylpyrimidine kinase (EC 2.7.4.7), no gene assigned.
- H2O + 2-Methyl-4-amino-5-hydroxymethylpyrimidine diphosphate => H+ + 4-Amino-2-methyl-5-phosphomethylpyrimidine + Phosphate in the unknownCompartment1. 2-Methyl-4-amino-5-hydroxymethylpyrimidine diphosphatase, encoded by TMZ1T_RS05920.
- H2O + Reduced glutathione => Cys Gly + L-Glutamate in the periplasm. Glutathione hydralase (periplasmic) (EC 3.4.19, 3.4.19.13), encoded by TMZ1T_RS17460.
- S-Adenosyl-L-methionine + Malonyl CoA => Malonyl-CoA methyl ester + S-Adenosyl-L-homocysteine in the unknownCompartment1. Malonyl-CoA methyltransferase, no gene assigned.
- H+ + Malonyl-CoA methyl ester + Malonyl-[acyl-carrier protein] => 3-Oxo-glutaryl-[acyl-carrier protein] methyl ester + CoA + CO2 in the unknownCompartment1. 3-Oxo-glutaryl-[ACP] methyl ester synthase, no gene assigned.
- H+ + 3-Oxo-glutaryl-[acyl-carrier protein] methyl ester + NADPH => 3-Hydroxyglutaryl-[acyl-carrier protein] methyl ester + NADP+ in the unknownCompartment1. 3-Oxo-glutaryl-[ACP] methyl ester reductase, no gene assigned.
- 3-Hydroxyglutaryl-[acyl-carrier protein] methyl ester => Enoylglutaryl-[acyl-carrier protein] methyl ester + H2O in the unknownCompartment1. 3-Oxo-glutaryl-[ACP] methyl ester dehydratase (EC 4.2.1.59), encoded by TMZ1T_RS10715.
- H+ + Enoylglutaryl-[acyl-carrier protein] methyl ester + NADPH => Glutaryl-[acyl-carrier protein] methyl ester + NADP+ in the unknownCompartment1. Enoylglutaryl-[ACP] methyl ester reductase (EC 1.3.1.10), encoded by TMZ1T_RS08275 or TMZ1T_RS12610.
- H+ + Glutaryl-[acyl-carrier protein] methyl ester + Malonyl-[acyl-carrier protein] => 3-Oxo-pimeloyl-[acyl-carrier protein] methyl ester + CO2 + Acyl carrier protein in the unknownCompartment1. 3-Oxo-pimeloyl-[ACP] methyl ester synthase, no gene assigned.
- H+ + 3-Oxo-pimeloyl-[acyl-carrier protein] methyl ester + NADPH => 3-Hydroxypimeloyl-[acyl-carrier protein] methyl ester + NADP+ in the unknownCompartment1. 3-Oxo-pimeloyl-[ACP] methyl ester reductase, no gene assigned.
- 3-Hydroxypimeloyl-[acyl-carrier protein] methyl ester => Enoylpimeloyl-[acyl-carrier protein] methyl ester + H2O in the unknownCompartment1. 3-Oxo-pimeloyl-[ACP] methyl ester dehydratase (EC 4.2.1.59), no gene assigned.
- H+ + Enoylpimeloyl-[acyl-carrier protein] methyl ester + NADPH => Pimeloyl-[acyl-carrier protein] methyl ester + NADP+ in the unknownCompartment1. Enoylpimeloyl-[ACP] methyl ester reductase (EC 1.3.1.10), encoded by TMZ1T_RS08275 or TMZ1T_RS12610.
- Pimeloyl-[acyl-carrier protein] methyl ester + H2O => Pimeloyl-[acyl-carrier protein] + Methanol in the unknownCompartment1. Pimeloyl-[ACP] methyl ester esterase (EC 3.1.1.85), no gene assigned.
- H+ + O-Succinylbenzoyl-CoA => H2O + 1,4-dihydroxy-2-napthoyl-CoA in the unknownCompartment1. 1,4-dihydroxy-2-napthoyl-CoA synthase, no gene assigned.
- H2O + 1,4-dihydroxy-2-napthoyl-CoA => H+ + 1,4-Dihydroxy-2-naphthoate + CoA in the unknownCompartment1. 1,4-dihydroxy-2-napthoyl-CoA thioesterase, encoded by TMZ1T_RS03835.
- S-Adenosyl-L-methionine + L-Tyrosine + NADPH => H+ + L-Methionine + P-Cresol + 5'-Deoxyadenosine + NADP+ + Dehydroglycine in the unknownCompartment1. Tyrosine lyase (EC 4.1.99.19), no gene assigned.
- H2O + GTP => Cyclic pyranopterin monophosphate + Diphosphate in the unknownCompartment1. Cyclic pyranopterin monophosphate synthase (EC 4.1.99.18), encoded by (TMZ1T_RS13330 and TMZ1T_RS13740) or (TMZ1T_RS13330 and TMZ1T_RS11650).
- H+ + Octanoyl-ACP (n-C8:0ACP) => Octanoate (protein bound) + Acyl carrier protein in the unknownCompartment1. Lipoyl(octanoyl) transferase, encoded by TMZ1T_RS01160.
- 3 H2O + GTP => 2 H+ + Diphosphate + Formate + 2 5 Diamino 6 hydroxy 4 5 phosphoribosylamino pyrimidine in the unknownCompartment1. GTP cyclohydrolase II, encoded by TMZ1T_RS18980 or TMZ1T_RS11700.
- H+ + H2O + 2 5 Diamino 6 hydroxy 4 5 phosphoribosylamino pyrimidine => 5-Amino-6-(5'-phosphoribosylamino)uracil + Ammonium in the unknownCompartment1. Diaminohydroxyphosphoribosylaminopyrimidine deaminase, encoded by TMZ1T_RS07630.
- S-Adenosyl-L-methionine + Cobalt-precorrin 3 => S-Adenosyl-L-homocysteine + Cobalt-precorrin 4 in the unknownCompartment1. Precorrin-3B C17-methyltransferase (EC 2.1.1.131), encoded by TMZ1T_RS18160.
- S-Adenosyl-L-methionine + Cobalt-precorrin 4 => H+ + S-Adenosyl-L-homocysteine + Cobalt-precorrin 5 in the unknownCompartment1. Precorrin-4 C11-methyltransferase (EC 2.1.1.133), encoded by TMZ1T_RS18125.
- O-Succinylbenzoyl-CoA => 1,4-Dihydroxy-2-naphthoate + CoA in the unknownCompartment1. Naphthoate synthase (EC 4.1.3.36), no gene assigned.
- H2O + CoA => 2 H+ + Pantetheine 4'-phosphate + Adenosine 3',5'-bisphosphate in the unknownCompartment1. Acyl Carrier Protein Synthase (EC 3, 3.6.1.-), encoded by TMZ1T_RS12700.
- 5-amino-1-(5-phospho-D-ribosyl)imidazole + H2O => 0.5 O2 + Phosphate + Glycolaldehyde + 4-Amino-5-hydroxymethyl-2-methylpyrimidine in the unknownCompartment1. 4 amino 5 hydroxymethyl 2 methylpyrimidine synthetase, encoded by TMZ1T_RS16755.
- ATP + 4-Amino-5-hydroxymethyl-2-methylpyrimidine => H+ + ADP + 4-Amino-2-methyl-5-phosphomethylpyrimidine in the unknownCompartment1. Hydroxymethylpyrimidine kinase (ATP) (EC 2.7.1.49), no gene assigned.
- CTP + 4-Amino-5-hydroxymethyl-2-methylpyrimidine => H+ + 4-Amino-2-methyl-5-phosphomethylpyrimidine + CDP in the unknownCompartment1. Hydroxymethylpyrimidine kinase (CTP), encoded by TMZ1T_RS17865.
- UTP + 4-Amino-5-hydroxymethyl-2-methylpyrimidine => H+ + 4-Amino-2-methyl-5-phosphomethylpyrimidine + UDP in the unknownCompartment1. Hydroxymethylpyrimidine kinase (UTP), encoded by TMZ1T_RS17865.
- GTP + 4-Amino-5-hydroxymethyl-2-methylpyrimidine => H+ + 4-Amino-2-methyl-5-phosphomethylpyrimidine + GDP in the unknownCompartment1. Hydroxymethylpyrimidine kinase (GTP), encoded by TMZ1T_RS17865.
- 5-amino-1-(5-phospho-D-ribosyl)imidazole + H2O => 4 H+ + 4-Amino-2-methyl-5-phosphomethylpyrimidine + 2 Formate in the unknownCompartment1. 4-amino-2-methyl-5-phosphomethylpyrimidine synthetase, encoded by TMZ1T_RS16755.
- O2 + Pyridoxine => Pyridoxal + Hydrogen peroxide in the unknownCompartment1. Pyridoxine oxidase (EC 1.1.3.12, 1.4.3.5), encoded by TMZ1T_RS12250 or TMZ1T_RS17345.
- ATP + Pyridoxal => H+ + Pyridoxal 5'-phosphate + ADP in the unknownCompartment1. Pyridoxal kinase (EC 2.7.1.35), no gene assigned.
- NAD+ + H2O => H+ + ADPribose + Nicotinamide in the unknownCompartment1. NAD nucleosidase (EC 3.2.2.5, 3.2.2.6, 3.5.1.-), no gene assigned.
- 2 ATP + 2 L-Glutamine + H2O + Hydrogenobyrinate => 2 H+ + 2 ADP + Diphosphate + 2 L-Glutamate + Hydrogenobyrinate a,c diamide in the unknownCompartment1. Hydrogenobyrinic acid a c diamide synthase glutamine hydrolysing, encoded by TMZ1T_RS18190 or TMZ1T_RS20780.
- S-Adenosyl-L-methionine + Cobalt-precorrin-7 => H+ + S-Adenosyl-L-homocysteine + Cobalt-precorrin-8x in the unknownCompartment1. Cobalt-precorrin-7 (C(5))-methyltransferase, encoded by TMZ1T_RS18145.
- H2O + (8S)-3,8-cyclo-7,8-dihydroguanosine 5-triphosphate => Cyclic pyranopterin monophosphate + Diphosphate in the unknownCompartment1. Cyclic pyranopterin monophosphate synthase, encoded by TMZ1T_RS13330.
- ATP + CoA + Pimelate => Diphosphate + AMP + Pimeloyl-CoA in the unknownCompartment1. 6-carboxyhexanoate-CoA ligase (EC 6.2.1.14), no gene assigned.

Subsystem: Cofactor and Prosthetic Group Biosynthesis